One subsystem of FSW8-bin-3 (celawson87/reverseEcology), a genome-scale metabolic model of an organism or community that the file does not name: 10 reactions and 9 genes.
The model file names no subsystems; reactions are grouped by the subsystem or pathway that their identifiers have in BiGG, VMH, KEGG or MetaCyc, so a group may be only a fragment of its pathway.

- ATP + D-Tagatose 6-phosphate ⇌ ADP + H+ + D-Tagatose 1,6-biphosphate in the cytosol. ATP:D-tagatose-6-phosphate 1-phosphotransferase (EC 2.7.1.11, 2.7.1.144, 2.7.1.56), encoded by FSW8-bin-3_CDS_2310 or FSW8-bin-3_CDS_2161.
- D-Tagatose 1,6-biphosphate ⇌ Glycerone-phosphate + Glyceraldehyde3-phosphate in the cytosol. D tagatose 1 6 bisphosphate D glyceraldehyde 3 phosphate lyase glycerone phosphate forming (EC 4.1.2.40), encoded by FSW8-bin-3_CDS_3124.
- UDP-glucose ⇌ UDP-galactose in the cytosol. UDPglucose 4-epimerase (EC 5.1.3.2), encoded by FSW8-bin-3_CDS_2091.
- UTP + D-Galactose 1-phosphate ⇌ PPi + UDP-galactose in the cytosol. UTP alpha D galactose 1 phosphate uridylyltransferase (EC 2.7.7.10), encoded by FSW8-bin-3_CDS_2796 or FSW8-bin-3_CDS_1350.
- H2O + Stachyose → Galactose + Melitose in the cytosol. a-galactosidase (stachyose) (EC 3.2.1.22), encoded by FSW8-bin-3_CDS_2163.
- H2O + Melibiose ⇌ D-Glucose + Galactose in the cytosol. melibiose_galactohydrolase (EC 3.2.1.22), encoded by FSW8-bin-3_CDS_2163.
- ATP + Galactose ⇌ ADP + H+ + D-Galactose 1-phosphate in the cytosol. ATP:D-galactose 1-phosphotransferase (EC 2.7.1.6), encoded by FSW8-bin-3_CDS_2161.
- H2O + Melitose → Sucrose + Galactose in the cytosol. Raffinose galactohydrolase (EC 3.2.1.22), encoded by FSW8-bin-3_CDS_2163.
- H2O + Sucrose → D-Glucose + D-Fructose in the cytosol. sucrose_glucohydrolase (EC 3.2.1.10, 3.2.1.20, 3.2.1.48), encoded by FSW8-bin-3_CDS_2188 or FSW8-bin-3_CDS_2187.
- H2O + Manninotriose → Galactose + Melibiose in the cytosol. rxn03838 (EC 3.2.1.22), encoded by FSW8-bin-3_CDS_2163.

Subsystem: Galactose metabolism